Butanoate metabolism in Oscillibacter sp. ER4 / Firmicutes bacterium CAG:129 59 24 (metagenomic species pangenome msp_0763)
Subsystem of Gut microbiome atlas model msp_0763, a genome-scale metabolic model of Oscillibacter sp. ER4 / Firmicutes bacterium CAG:129 59 24 (metagenomic species pangenome msp_0763). It holds 7 reactions.
The model file names no subsystems; reactions are grouped by the subsystem or pathway that their identifiers have in BiGG, VMH, KEGG or MetaCyc, so a group may be only a fragment of its pathway.

reaction | equation | compartment | EC | gene rule | PMID
rxn01201: 4-Hydroxybutanoate:NAD+ oxidoreductase | NADH + H+ + 4-Oxobutanoate → NAD + 4-Hydroxybutanoate | cytosol | 1.1.1.61 | - | -
rxn03641: acetyl-CoA: 4-hydroxybutanoate CoA transferase | Acetyl-CoA + 4-Hydroxybutanoate ⇌ Acetate + 4-Hydroxybutyryl-CoA | cytosol | 2.8.3.- | - | -
rxn02810: (E)-Glutaconate CoA-transferase | Acetyl-CoA + 2-Hydroxyglutarate ⇌ Acetate + 2-Hydroxyglutaryl-CoA | cytosol | 2.8.3.12 | - | -
rxn03642: 4-hydroxybutyryl-CoA dehydratase | 4-Hydroxybutyryl-CoA ⇌ H2O + 3-Butenoyl-CoA | cytosol | 4.2.1.120 | - | -
rxn02171: Vinylacetyl-CoA delta3-delta2-isomerase | 3-Butenoyl-CoA ⇌ Crotonyl-CoA | cytosol | 5.3.3.3 | - | -
rxn02527 | NADH + H+ + Butanal → NAD + n-Butanol | cytosol | 1.1.1.- | - | -
rxn02528 | NADPH + H+ + Butanal ⇌ NADP + n-Butanol | cytosol | 1.1.1.- | - | -